Galactose metabolism in an organism or community that the file does not name
Subsystem of GCF_027695885.1 (pascalaldo/bigg_models_data), a genome-scale metabolic model of an organism or community that the file does not name. It holds 4 reactions and 4 genes.
The model file names no subsystems; reactions are grouped by the subsystem or pathway that their identifiers have in BiGG, VMH, KEGG or MetaCyc, so a group may be only a fragment of its pathway.

reaction | equation | compartment | EC | gene rule | PMID
GAL6PI: Galactose-6-phosphate isomerase | D-Galactose 6-phosphate <=> D-Tagatose 6-phosphate | cytosol | - | CLOINNGCF_027695885_15555 | -
CT6PT | CTP + D-Tagatose 6-phosphate => CDP + H+ + D-Tagatose 1,6-biphosphate | cytosol | - | CLOINNGCF_027695885_13835 | -
UT6PT | D-Tagatose 6-phosphate + UTP => H+ + D-Tagatose 1,6-biphosphate + UDP | cytosol | - | CLOINNGCF_027695885_13835 | -
GALM2: Aldose 1-epimerase (galactose) | Beta D-Galactose => D-Galactose | cytosol | 5.1.3.3 | CLOINNGCF_027695885_05800 or CLOINNGCF_027695885_12755 | -